One subsystem of 100 (emmaatlls/git_repository_emma), a genome-scale metabolic model of an organism or community that the file does not name: 3 reactions and 4 genes.
The model file names no subsystems; reactions are grouped by the subsystem or pathway that their identifiers have in BiGG, VMH, KEGG or MetaCyc, so a group may be only a fragment of its pathway.

- 2,3-Dihydrodipicolinate + H+ + NADH -> NAD+ + 2,3,4,5-Tetrahydrodipicolinate in the cytosol. Dihydrodipicolinate reductase (NADH) reversible (EC 1.3.1.26), encoded by DNMBOK_02535 or DNMBOK_04849. MetaNetX MNXR134417.
- Acetyl-CoA + H2O + 2,3,4,5-Tetrahydrodipicolinate <-> CoA + N-Acetyl-L-2-amino-6-oxopimelate in the cytosol. L-2,3,4,5-tetrahydrodipicolinate N2-acetyltransferase (EC 2.3.1.-, 2.3.1.89), encoded by DNMBOK_04942. Rhea 13085, 13086; KEGG R04364; MetaNetX MNXR95864.
- L-Glutamate + N-Acetyl-L-2-amino-6-oxopimelate <-> 2-Oxoglutarate + N6-Acetyl-LL-2,6-diaminoheptanedioate in the cytosol. E N-acetyl-L,L-diaminopimelate aminotransferase (EC 2.6.1.-), encoded by DNMBOK_02264. Rhea 25315, 25316; KEGG R04467; MetaNetX MNXR95434.

Subsystem: Lysine biosynthesis